Efferocytosis - Aeromonas veronii TH0426
KEGG pathway avo04148
Organism: Aeromonas veronii TH0426 (Prokaryotes > Bacteria > other Gammaproteobacteria > Aeromonas)
The steps and any description are KEGG's general ones. This genome's genes are matched to them by orthology.
Class: Cellular Processes > Transport and catabolism

Genes
  AMS64_17465: ornithine decarboxylase [K01581; EC 4.1.1.17]
  AMS64_02925: ubiquinol-cytochrome C reductase [K00411; EC 7.1.1.8]
